One subsystem of Path2Models BMID000000142481, a genome-scale metabolic model of Listeria monocytogenes N53-1: 15 reactions and 10 genes.
The model assigns no subsystems; reactions are grouped by the KEGG pathway of their KEGG reaction, so a group may be only a fragment of its pathway. Arrows are two-way because the pipeline did not curate directions.

reaction | equation | compartment | EC | gene rule | PMID
acetyl-CoA:acetoacetyl-CoA C-acetyltransferase (thioester-hydrolysing, carboxymethyl-forming) | H(+) + CoA + (3S)-3-hydroxy-3-methylglutaryl-CoA(5-) ⇌ acetoacetyl-CoA(4-) + H2O + acetyl-CoA(4-) | intracellular | 2.3.3.10, 4.1.3.5 | BN419_1657 | -
Acetyl-CoA:acetyl-CoA C-acetyltransferase | CoA + acetoacetyl-CoA(4-) ⇌ 2 acetyl-CoA(4-) | intracellular | 2.3.1.16, 2.3.1.9 | BN419_1656 | -
L-Isoleucine:oxygen oxidoreductase (deaminating) | H2O + L-isoleucine zwitterion + dioxygen ⇌ NH4(+) + hydrogen peroxide + (S)-3-methyl-2-oxovalerate | intracellular | 1.4.3.2 | BN419_1188 | -
L-Isoleucine:2-oxoglutarate aminotransferase | 2-oxoglutarate + L-isoleucine zwitterion ⇌ (S)-3-methyl-2-oxovalerate + L-glutamate | intracellular | 2.6.1.42, 2.6.1.67 | BN419_1188 | -
R07603 | 2 H(+) + (S)-3-methyl-2-oxovalerate + Thiamine diphosphate ⇌ CO(2) + 2-Methyl-1-hydroxybutyl-TPP | intracellular | 1.2.4.4 | BN419_1270 or BN419_1604 or BN419_1612 | -
R07604 | H(+) + [Dihydrolipoyllysine-residue (2-methylpropanoyl)transferase] S-(2-methylbutanoyl)dihydrolipoyllysine + Thiamine diphosphate ⇌ 2-Methyl-1-hydroxybutyl-TPP + Enzyme N6-(lipoyl)lysine | intracellular | 1.2.4.4 | BN419_1270 or BN419_1604 or BN419_1612 | -
enzyme N6-(dihydrolipoyl)lysine:NAD+ oxidoreductase | H(+) + NADH(2-) + Enzyme N6-(lipoyl)lysine ⇌ dihydrolipoylprotein + NAD(+) | intracellular | 1.8.1.4 | BN419_1270 or BN419_1604 or BN419_1612 or BN419_1266 or BN419_1268 or BN419_1269 | -
(S)-2-methylbutanoyl-CoA:enzyme N6-(dihydrolipoyl)lysine S-(2-methylbutanoyl)transferase | dihydrolipoylprotein + 2-methylbutanoyl-CoA ⇌ CoA + [Dihydrolipoyllysine-residue (2-methylpropanoyl)transferase] S-(2-methylbutanoyl)dihydrolipoyllysine | intracellular | 2.3.1.168 | BN419_1612 or BN419_1270 or BN419_1604 | -
2-methylpropanoyl-CoA:enzyme N6-(dihydrolipoyl)lysine S-(2-methylpropanoyl)transferase | dihydrolipoylprotein + isobutyryl-CoA ⇌ CoA + [Dihydrolipoyllysine-residue (2-methylpropanoyl)transferase] S-(2-methylpropanoyl)dihydrolipoyllysine | intracellular | 2.3.1.168 | BN419_1612 | -
3-methylbutanoyl-CoA:enzyme N6-(dihydrolipoyl)lysine S-(3-methylbutanoyl)transferase | dihydrolipoylprotein + isovaleryl-CoA ⇌ CoA + [Dihydrolipoyllysine-residue (2-methylpropanoyl)transferase] S-(3-methylbutanoyl)dihydrolipoyllysine | intracellular | 2.3.1.168 | BN419_1612 | -
(S)-Methylmalonate semialdehyde:NAD+ oxidoreductase (CoA-propanoylating) | CoA + NAD(+) + (S)-methylmalonate semialdehyde ⇌ NADH(2-) + CO(2) + propionyl-CoA(4-) | intracellular | 1.2.1.27 | BN419_0444 | -
L-leucine:NAD+ oxidoreductase (deaminating) | H(+) + NADH(2-) + NH4(+) + 4-methyl-2-oxopentanoate ⇌ L-leucine zwitterion + H2O + NAD(+) | intracellular | 1.4.1.9 | BN419_1188 | -
L-Leucine:2-oxoglutarate aminotransferase | 4-methyl-2-oxopentanoate + L-glutamate ⇌ L-leucine zwitterion + 2-oxoglutarate | intracellular | 2.6.1.42, 2.6.1.6, 2.6.1.67 | BN419_1188 | -
L-Valine:2-oxoglutarate aminotransferase | 3-methyl-2-oxobutanoate + L-glutamate ⇌ L-valine zwitterion + 2-oxoglutarate | intracellular | 2.6.1.42, 2.6.1.6 | BN419_1188 | -
L-Valine:NAD+ oxidoreductase(deaminating) | H(+) + NADH(2-) + NH4(+) + 3-methyl-2-oxobutanoate ⇌ L-valine zwitterion + H2O + NAD(+) | intracellular | 1.4.1.23, 1.4.1.9 | BN419_1188 | -

Genes: BN419_1270, BN419_1604, BN419_1612, BN419_1266, BN419_1268, BN419_1269, BN419_1656, BN419_1657, BN419_1188, BN419_0444

Subsystem: Valine, leucine and isoleucine degradation